ecoli_k12_genome (kshitijtandon/fisabio-gapseq-workshop): menaquinol-12 biosynthesis
Organism: an organism or community that the file does not name
5 reactions and 2 genes.

- S-Adenosyl-L-methionine + Demethylphylloquinone => H+ + S-Adenosyl-homocysteine + Vitamin K1 in the cytosol. rxn04674 (EC 2.1.1.163), encoded by YP_026269.1.
- 1-4-Dihydroxy-2-naphthoate + Farnesylfarnesylgeraniol => PPi + CO2 + 2-Demethylmenaquinol 8 in the cytosol. 1,4-dihydroxy-2-naphthoate octaprenyltransferase (EC 2.5.1.74), encoded by NP_418365.1.
- S-Adenosyl-L-methionine + 2-Demethylmenaquinol 8 => H+ + S-Adenosyl-homocysteine + Menaquinol 8 in the cytosol. S-adenosylmethione:2-demthylmenaquinole methyltransferase (menaquinone 8) (EC 2.1.1.163), encoded by YP_026269.1.
- 1-4-Dihydroxy-2-naphthoate + all-trans-Hexaprenyl diphosphate => PPi + CO2 + 2-[(2E,6E,10E,14E,18E)-3,7,11,15,19,23-hexamethyltetracosa-2,6,10,14,18,22-hexaen-1-yl]naphthalene-1,4-diol in the cytosol. 1-4-dihydroxy-2-naphthoate-hexaprenyltransferase (EC 2.5.1.74), encoded by NP_418365.1.
- S-Adenosyl-L-methionine + 2-[(2E,6E,10E,14E,18E)-3,7,11,15,19,23-hexamethyltetracosa-2,6,10,14,18,22-hexaen-1-yl]naphthalene-1,4-diol => H+ + S-Adenosyl-homocysteine + Menaquinol6 in the cytosol. RXN-9220 (EC 2.1.1.163), encoded by YP_026269.1.